EMBL GEMs Ruminococcus gnavus AGR2154: Pyruvate metabolism
Organism: Ruminococcus gnavus AGR2154
9 reactions and 15 genes.
The model file names no subsystems; reactions are grouped by the subsystem or pathway that their identifiers have in BiGG, VMH, KEGG or MetaCyc, so a group may be only a fragment of its pathway.

reaction | equation | compartment | EC | gene rule | PMID
Acetate kinase | Acetate + ATP <-> Acetyl phosphate + ADP | cytosol | 2.7.2.15 | WP_024852439.1 | -
Phosphotransacetylase | Acetyl-CoA + Phosphate <-> Acetyl phosphate + CoA | cytosol | 2.3.1.8 | WP_009244540.1 | -
D-lactate dehydrogenase | D-Lactate + NAD+ <-> H+ + NADH + Pyruvate | cytosol | 1.1.1.28 | WP_024852819.1 | -
Pyruvate formate lyase | CoA + Pyruvate -> Acetyl-CoA + Formate | cytosol | 2.3.1.54 | WP_024853054.1 or (WP_022038539.1 and WP_024853110.1) or (WP_024853053.1 and WP_024853054.1) | -
Acetaldehyde dehydrogenase (acetylating) | Acetaldehyde + CoA + NAD+ <-> Acetyl-CoA + H+ + NADH | cytosol | 1.2.1.10 | WP_022037022.1 | -
Acetaldehyde dehydrogenase | Acetyl-CoA + 2 H+ + 2 NADH -> CoA + Ethanol + 2 NAD+ | cytosol | - | WP_022037022.1 | -
Alcohol dehydrogenase (ethanol) | Ethanol + NAD+ <-> Acetaldehyde + H+ + NADH | cytosol | 1.1.1.71 | WP_022037022.1 or WP_024853105.1 or WP_044930363.1 | -
Sodium transport out via ABC system | ATP [cytosol] + H2O [cytosol] + Sodium [cytosol] -> ADP [cytosol] + H+ [cytosol] + Phosphate [cytosol] + Sodium [extracellular space] | several | 3.6.3.15, 3.6.3.7 | WP_024853255.1 and WP_024853256.1 | -
Oxaloacetate decarboxylase | H+ + Oxaloacetate -> CO2 + Pyruvate | cytosol | 4.1.1.3 | WP_024853098.1 or WP_024854859.1 or (WP_004840363.1 and WP_024854859.1) | -